One subsystem of Andres (Talon-Jost/SynCom), a genome-scale metabolic model of an organism or community that the file does not name: 31 reactions and 7 genes.

1. Succinyl-CoA:acetyl-CoA C-acyltransferase, EC 2.3.1.16
   CoA + 3-Oxoadipyl-CoA → Acetyl-CoA + Succinyl-CoA  (cytosol)
   Genes: gnl_DSMZ_unitig_0_quiver_consensus_3199167_3200423
   KEGG R00829; MetaNetX MNXR94967

2. acetyl-CoA:propanoyl-CoA 2-C-acetyltransferase, EC 2.3.1.16
   Acetyl-CoA + Propionyl-CoA ⇌ CoA + 2-Methylacetoacetyl-CoA  (cytosol)
   Genes: gnl_DSMZ_unitig_0_quiver_consensus_3199167_3200423
   KEGG R00927; MetaNetX MNXR95195

3. (2S,3S)-3-hydroxy-2-methylbutanoyl-CoA:NAD+ oxidoreductase, EC 1.1.1.178
   NAD + 2-methyl-3-hydroxy-butyryl-CoA ⇌ H+ + NADH + 2-Methylacetoacetyl-CoA  (cytosol)
   Genes: gnl_DSMZ_unitig_0_quiver_consensus_3621343_3620585
   KEGG R04203; MetaNetX MNXR100550

4. 3-hydroxy-2-methylbutyryl-CoA-dehydrogenase, EC 1.1.1.178
   NAD + 3-Hydroxy-2-methyl-butyryl-CoA ⇌ 2 H+ + NADH + 2-Methylacetoacetyl-CoA  (cytosol)
   Genes: gnl_DSMZ_unitig_0_quiver_consensus_3621343_3620585

5. butanoyl-CoA:acetyl-CoA C-butanoyltransferase, EC 2.3.1.16
   Acetyl-CoA + Butyryl-CoA ⇌ CoA + 3-Oxohexanoyl-CoA  (cytosol)
   Genes: gnl_DSMZ_unitig_0_quiver_consensus_3199167_3200423
   KEGG R01177; MetaNetX MNXR95196

6. Octanoyl-CoA:acetyl-CoA C-acyltransferase, EC 2.3.1.16
   Acetyl-CoA + Octanoyl-CoA ⇌ CoA + 3-Oxodecanoyl-CoA  (cytosol)
   Genes: gnl_DSMZ_unitig_0_quiver_consensus_3199167_3200423
   KEGG R03778; MetaNetX MNXR95198

7. myristoyl-CoA:acetylCoA C-myristoyltransferase, EC 2.3.1.16
   Acetyl-CoA + Myristoyl-CoA ⇌ CoA + 3-Oxopalmitoyl-CoA  (cytosol)
   Genes: gnl_DSMZ_unitig_0_quiver_consensus_3199167_3200423
   KEGG R03991; MetaNetX MNXR95203

8. Decanoyl-CoA:acetyl-CoA C-acyltransferase, EC 2.3.1.16
   Acetyl-CoA + Decanoyl-CoA ⇌ CoA + 3-Oxododecanoyl-CoA  (cytosol)
   Genes: gnl_DSMZ_unitig_0_quiver_consensus_3199167_3200423
   KEGG R04742; MetaNetX MNXR95200

9. Hexanoyl-CoA:acetyl-CoA C-acyltransferase, EC 2.3.1.16
   Acetyl-CoA + Hexanoyl-CoA ⇌ CoA + 3-Oxooctanoyl-CoA  (cytosol)
   Genes: gnl_DSMZ_unitig_0_quiver_consensus_3199167_3200423
   KEGG R04747; MetaNetX MNXR109092

10. rxn03796, EC 2.3.1.16
   CoA + Benzoyl acetyl-CoA ⇌ H+ + Acetyl-CoA + Benzoyl-CoA  (cytosol)
   Genes: gnl_DSMZ_unitig_0_quiver_consensus_3199167_3200423
   KEGG R05506; MetaNetX MNXR109642

11. Acyl-CoA:acetyl-CoA C-acyltransferase, EC 2.3.1.16
   Acetyl-CoA + Acyl-CoA ⇌ CoA + 3-Oxoacyl-CoA  (cytosol)
   Genes: gnl_DSMZ_unitig_0_quiver_consensus_3199167_3200423
   KEGG R00391; MetaNetX MNXR100928

12. Lauroyl-CoA:acetyl-CoA C-acyltransferase, EC 2.3.1.16
   Acetyl-CoA + Lauroyl-CoA ⇌ CoA + 3-Oxotetradecanoyl-CoA  (cytosol)
   Genes: gnl_DSMZ_unitig_0_quiver_consensus_3199167_3200423
   KEGG R03858; MetaNetX MNXR95201

13. rxn07681, EC 2.3.1.16
   Acetyl-CoA + OPC6-CoA ⇌ CoA + 3-Oxo-OPC8-CoA  (cytosol)
   Genes: gnl_DSMZ_unitig_0_quiver_consensus_3199167_3200423
   KEGG R07891; MetaNetX MNXR111474

14. rxn07685, EC 2.3.1.16
   Acetyl-CoA + OPC4-CoA ⇌ CoA + 3-Oxo-OPC6-CoA  (cytosol)
   Genes: gnl_DSMZ_unitig_0_quiver_consensus_3199167_3200423
   KEGG R07895; MetaNetX MNXR111478

15. rxn07689, EC 2.3.1.16
   Acetyl-CoA + (+)-7-Isojasmonic acid CoA ⇌ CoA + 3-Oxo-OPC4-CoA  (cytosol)
   Genes: gnl_DSMZ_unitig_0_quiver_consensus_3199167_3200423
   KEGG R07899; MetaNetX MNXR111482

16. rxn07727, EC 2.3.1.16
   Acetyl-CoA + (4Z,7Z,10Z,13Z,16Z,19Z)-Docosahexaenoyl-CoA ⇌ CoA + (6Z,9Z,12Z,15Z,18Z,21Z)-3-Oxotetracosahexa-6,9,12,15,18,21-enoyl-CoA  (cytosol)
   Genes: gnl_DSMZ_unitig_0_quiver_consensus_3199167_3200423
   KEGG R07937; MetaNetX MNXR111520

17. rxn07743, EC 2.3.1.16
   Acetyl-CoA + (4Z,7Z,10Z,13Z,16Z)-Docosapentaenoyl-CoA ⇌ CoA + (6Z,9Z,12Z,15Z,18Z)-3-Oxotetracosapenta-6,9,12,15,18-enoyl-CoA  (cytosol)
   Genes: gnl_DSMZ_unitig_0_quiver_consensus_3199167_3200423
   KEGG R07953; MetaNetX MNXR111536

18. 7-methyl-3-oxo-6-octenoyl-CoA:acetyl-CoA C-acyltransferase, EC 2.3.1.16
   CoA + 7-Methyl-3-oxo-6-octenoyl-CoA ⇌ Acetyl-CoA + 5-Methylhex-4-enoyl-CoA  (cytosol)
   Genes: gnl_DSMZ_unitig_0_quiver_consensus_3199167_3200423
   KEGG R08091; MetaNetX MNXR111670

19. 3-methylcrotonyl-CoA:acetyl-CoA C-acyltransferase, EC 2.3.1.16
   CoA + 5-Methyl-3-oxo-4-hexenoyl-CoA ⇌ H+ + Acetyl-CoA + Dimethylacryloyl-CoA  (cytosol)
   Genes: gnl_DSMZ_unitig_0_quiver_consensus_3199167_3200423
   KEGG R08095; MetaNetX MNXR111674

20. L-Leucine:2-oxoglutarate aminotransferase, EC 2.6.1.42
   2-Oxoglutarate + L-Leucine ⇌ L-Glutamate + 4MOP  (cytosol)
   Genes: gnl_DSMZ_unitig_0_quiver_consensus_2555692_2554706
   KEGG R01090; MetaNetX MNXR96229

21. L-Valine:2-oxoglutarate aminotransferase, EC 2.6.1.42
   2-Oxoglutarate + L-Valine ⇌ L-Glutamate + 3-Methyl-2-oxobutanoate  (cytosol)
   Genes: gnl_DSMZ_unitig_0_quiver_consensus_2555692_2554706
   KEGG R01214; MetaNetX MNXR96230

22. L-Isoleucine:2-oxoglutarate aminotransferase, EC 2.6.1.42
   2-Oxoglutarate + L-Isoleucine ⇌ L-Glutamate + 3MOP  (cytosol)
   Genes: gnl_DSMZ_unitig_0_quiver_consensus_2555692_2554706
   KEGG R02199; MetaNetX MNXR96228

23. (S)-3-methyl-2-oxopentanoate:NAD+ 2-oxidoreductase (CoA-methylbutanoylating), EC 1.2.1.25
   NAD + CoA + 3MOP → CO2 + NADH + 2-Methylbutyryl-CoA  (cytosol)
   Genes: gnl_DSMZ_unitig_0_quiver_consensus_2559706_2558714
   MetaNetX MNXR102174

24. 3-methyl-2-oxobutanoate:NAD+ oxidoreductase (CoA-mehtylpropanoylating), EC 1.2.1.25
   NAD + CoA + 3-Methyl-2-oxobutanoate → CO2 + NADH + Isobutyryl-CoA  (cytosol)
   Genes: gnl_DSMZ_unitig_0_quiver_consensus_2559706_2558714
   KEGG R01210; MetaNetX MNXR102173

25. 4-methyl-2-oxopentanoate:NAD+ oxidoreductase (CoA-mehtylpropanoylating), EC 1.2.1.25
   NAD + CoA + 4MOP → CO2 + NADH + Isovaleryl-CoA  (cytosol)
   Genes: gnl_DSMZ_unitig_0_quiver_consensus_2559706_2558714
   KEGG R01651; MetaNetX MNXR102172

26. (S)-3-Hydroxybutanoyl-CoA hydro-lyase, EC 4.2.1.55
   (S)-3-Hydroxybutyryl-CoA ⇌ H2O + Crotonyl-CoA  (cytosol)
   Genes: gnl_DSMZ_unitig_0_quiver_consensus_3618203_3617436 or gnl_DSMZ_unitig_0_quiver_consensus_5261290_5261757
   KEGG R03026; MetaNetX MNXR97883

27. (3R)-3-Hydroxybutanoyl-CoA hydro-lyase, EC 4.2.1.55
   (R)-3-Hydroxybutanoyl-CoA ⇌ H2O + Crotonyl-CoA  (cytosol)
   Genes: gnl_DSMZ_unitig_0_quiver_consensus_3618203_3617436 or gnl_DSMZ_unitig_0_quiver_consensus_5261290_5261757
   KEGG R03027; MetaNetX MNXR107898

28. rxn03874, EC 4.2.1.55
   H2O + H+ + Crotonyl-CoA ⇌ 3-Hydroxybutanoyl-CoA  (cytosol)
   Genes: gnl_DSMZ_unitig_0_quiver_consensus_3618203_3617436 or gnl_DSMZ_unitig_0_quiver_consensus_5261290_5261757
   KEGG R05595; MetaNetX MNXR109706

29. 2-methyl-branched-chain-acyl-CoA:NAD+ 2-oxidoreductase, EC 1.3.8.5, 1.3.1.52
   H+ + NADH + Tiglyl-CoA → NAD + 2-Methylbutyryl-CoA  (cytosol)
   Genes: gnl_DSMZ_unitig_0_quiver_consensus_3615230_3616357

30. acetyl-CoA C-acyltransferase, putative / 3-ketoacyl-CoA thiolase, putative, EC 2.3.1.16
   CoA + 3alpha,7alpha-Dihydroxy-5beta-24-oxocholestanoyl-CoA → Propionyl-CoA + Chenodeoxyglycocholoyl-CoA  (cytosol)
   Genes: gnl_DSMZ_unitig_0_quiver_consensus_3199167_3200423

31. 3-ketoacyl-CoA thiolase, EC 2.3.1.16
   CoA + 3-Oxostearoyl-CoA → H+ + Acetyl-CoA + Palmitoyl-CoA  (cytosol)
   Genes: gnl_DSMZ_unitig_0_quiver_consensus_3199167_3200423

Subsystem: L-isoleucine degradation I